Biotin metabolism in Toxoplasma gondii ME49
Subsystem of Model Exported from COBRA Toolbox (BioSystemsUM/merlinv4_paper), a genome-scale metabolic model of Toxoplasma gondii ME49. It holds 16 reactions and 20 genes.

- H2O + Biocytin <=> L-Lysine + Biotin in the unknownCompartment1. N6-D-Biotinyl-L-lysine amidohydrolase, encoded by TGME49_265860. Included by getKEGGModelForOrganism (using HMMs)
- ATP + Biotin <=> Diphosphate + Biotinyl-5'-AMP in the unknownCompartment1. biotin:CoA ligase (AMP-forming);, encoded by TGME49_289760. Included by getKEGGModelForOrganism (using HMMs)
- Biotinyl-5'-AMP + Apo-[carboxylase] <=> AMP + Holo-[carboxylase] in the unknownCompartment1. Biotinyl-5'-AMP:apo-[carboxylase] ligase (AMP-forming), encoded by TGME49_289760. Included by getKEGGModelForOrganism (using HMMs). General reaction
- 2 S-Adenosyl-L-methionine + 2 H+ + Dethiobiotin + 2 e- + Sulfur donor <=> 2 L-Methionine + Biotin + 2 5'-Deoxyadenosine in the unknownCompartment1. dethiobiotin:sulfur sulfurtransferase, encoded by LIPA. Included by getKEGGModelForOrganism (using HMMs)
- L-Alanine + 6-Carboxyhexanoyl-CoA <=> CoA + CO2 + 8-Amino-7-oxononanoate in the unknownCompartment1. 6-Carboxyhexanoyl-CoA:L-alanine C-carboxyhexanoyltransferase (decarboxylating), encoded by TGME49_258690 or TGME49_290980 or TGME49_290970. Included by getKEGGModelForOrganism (using HMMs)
- S-Adenosyl-L-methionine + 8-Amino-7-oxononanoate <=> 7,8-Diaminononanoate + S-Adenosyl-4-methylthio-2-oxobutanoate in the unknownCompartment1. S-Adenosyl-L-methionine:8-amino-7-oxononanoate aminotransferase, encoded by TGME49_269110. Included by getKEGGModelForOrganism (using HMMs)
- ATP + CO2 + 7,8-Diaminononanoate <=> ADP + Orthophosphate + Dethiobiotin in the unknownCompartment1. 7,8-Diaminononanoate:carbon-dioxide cyclo-ligase, encoded by TGME49_269110. Included by getKEGGModelForOrganism (using HMMs)
- L-Alanine + Pimeloyl-[acyl-carrier protein] <=> CO2 + Acyl-carrier protein + 8-Amino-7-oxononanoate in the unknownCompartment1. pimeloyl-[acyl-carrier protein]:L-alanine C-pimeloyltransferase (decarboxylating), encoded by TGME49_258690 or TGME49_290980 or TGME49_290970. Included by getKEGGModelForOrganism (using HMMs)
- Malonyl-[acyl-carrier protein] + Malonyl-[acp] methyl ester <=> CO2 + Acyl-carrier protein + 3-Ketoglutaryl-[acp] methyl ester in the unknownCompartment1. malonyl-[acyl-carrier protein]-methyl-ester:malonyl-[acyl-carrier protein] C-acyltransferase, encoded by TGME49_294820 or TGME49_204560 or TGME49_293590. Included by getKEGGModelForOrganism (using HMMs)
- Malonyl-[acyl-carrier protein] + Glutaryl-[acp] methyl ester <=> CO2 + Acyl-carrier protein + 3-Ketopimeloyl-[acp] methyl ester in the unknownCompartment1. glutaryl-[acp]-methyl-ester:malonyl-[acyl-carrier protein] C-acyltransferase (decarboxylating), encoded by TGME49_294820 or TGME49_204560 or TGME49_293590. Included by getKEGGModelForOrganism (using HMMs)
- NADPH + H+ + 3-Ketopimeloyl-[acp] methyl ester <=> NADP+ + 3-Hydroxypimeloyl-[acp] methyl ester in the unknownCompartment1. 3-hydroxypimeloyl-[acp]-methyl-ester:NADP+ oxidoreductase, encoded by TGME49_294820 or TGME49_253960 or TGME49_217740 or TGME49_271888 or TGME49_269120 or HAD2SCP2 or TGME49_269400 or TGME49_226300 or TGME49_306450. Included by getKEGGModelForOrganism (using HMMs)
- 3-Hydroxypimeloyl-[acp] methyl ester <=> H2O + Enoylpimeloyl-[acp] methyl ester in the unknownCompartment1. 3-hydroxypimeloyl-[acp]-methyl-ester hydro-lyase, encoded by TGME49_321570. Included by getKEGGModelForOrganism (using HMMs)
- NADPH + H+ + Enoylpimeloyl-[acp] methyl ester <=> NADP+ + Pimeloyl-[acyl-carrier protein] methyl ester in the unknownCompartment1. pimelyl-[acyl-carrier protein]-methyl-ester:NADP+ oxidoreductase, encoded by ENR. Included by getKEGGModelForOrganism (using HMMs)
- NADPH + H+ + 3-Ketoglutaryl-[acp] methyl ester <=> NADP+ + 3-Hydroxyglutaryl-[acp] methyl ester in the unknownCompartment1. 3-hydroxyglutaryl-[acp]-methyl-ester:NADP+ oxidoreductase, encoded by TGME49_294820 or TGME49_253960 or TGME49_217740 or TGME49_271888 or TGME49_269120 or HAD2SCP2 or TGME49_269400 or TGME49_226300 or TGME49_306450. Included by getKEGGModelForOrganism (using HMMs)
- 3-Hydroxyglutaryl-[acp] methyl ester <=> H2O + Enoylglutaryl-[acp] methyl ester in the unknownCompartment1. 3-hydroxyglutaryl-[acp]-methyl-ester hydro-lyase, encoded by TGME49_321570. Included by getKEGGModelForOrganism (using HMMs)
- NADPH + H+ + Enoylglutaryl-[acp] methyl ester <=> NADP+ + Glutaryl-[acp] methyl ester in the unknownCompartment1. glutaryl-[acp]-methyl-ester:NADP+ oxidoreductase, encoded by ENR. Included by getKEGGModelForOrganism (using HMMs)